One subsystem of Nostoc-punctiforme (paromita98/RECONSTRUCTION-OF-GENOME-SCALE-METABOLIC-MODEL), a genome-scale metabolic model of Nostoc punctiforme: 4 reactions and 2 genes.

reaction | equation | compartment | EC | gene rule | PMID
Ethanol:NADP+ oxidoreductase | NADP + Ethanol <=> H+ + NADPH + Acetaldehyde | cytosol | 1.1.1.2 | NC_010628_1_686437_685427 | -
Glycerol:NADP+ oxidoreductase | NADP + Glycerol <=> H+ + NADPH + D-Glyceraldehyde | cytosol | 1.1.1.2 | NC_010628_1_2990710_2989949 or NC_010628_1_686437_685427 | -
indole-3-ethanol:NADP+ oxidoreductase | NADP + Tryptophol <=> H+ + NADPH + Indoleacetaldehyde | cytosol | 1.1.1.2 | NC_010628_1_686437_685427 | -
6-Hydroxyhexanoate:NADP+ oxidoreductase | NADP + 6-Hydroxyhexanoate <=> H+ + NADPH + 6-Oxohexanoate | cytosol | 1.1.1.2 | NC_010628_1_686437_685427 | -

Subsystem: erythritol biosynthesis I